One subsystem of Generic genome-scale metabolic model of Homo sapiens (jyryu3161/troppo), a genome-scale metabolic model of Homo sapiens: 3 reactions and 2 genes.

- 2 aquacob(III)alamin + NADH → 2 cob(II)alamin + H+ + 2 H2O + NAD+ in the cytosol. HMR_8613, no gene assigned.
- cob(II)alamin + NADH ⇌ cob(I)alamin + H+ + NAD+ in the mitochondria. HMR_8615 (EC 2.5.1.17), encoded by MMAB or MMAA.
- ATP + cob(I)alamin + H+ ⇌ cobamide-coenzyme + triphosphate in the mitochondria. HMR_8616 (EC 2.5.1.17), encoded by MMAB or MMAA.

Genes: MMAB, MMAA

Subsystem: Vitamin B12 metabolism